One subsystem of The Consensus Genome-Scale Metabolic Model of Yeast (hongzhonglu/digital_cell_course), a genome-scale metabolic model of Saccharomyces cerevisiae S288C: 35 reactions and 23 genes.

- 2 ATP + bicarbonate + H2O + L-glutamine -> 2 ADP + carbamoyl phosphate + 2 H+ + L-glutamate + phosphate in the cytoplasm. carbamoyl-phosphate synthase (glutamine-hydrolysing) (EC 2.1.3.2, 6.3.5.5), encoded by URA2 [YJL130C] and CPA2 [YJR109C] and CPA1 [YOR303W].
- carbamoyl phosphate + L-aspartate -> H+ + N-carbamoyl-L-aspartate + phosphate in the cytoplasm. aspartate carbamoyltransferase (EC 2.1.3.2, 6.3.5.5), encoded by URA2 [YJL130C].
- (S)-dihydroorotate + H2O <-> H+ + N-carbamoyl-L-aspartate in the cytoplasm. dihydroorotase (EC 3.5.2.3), encoded by URA4 [YLR420W]. PMID 2897615.
- dCMP + H+ + H2O <-> ammonium + dUMP in the cytoplasm. dCMP deaminase (EC 3.5.4.12), encoded by DCD1 [YHR144C].
- 5,10-methylenetetrahydrofolate + dUMP -> dihydrofolic acid + dTMP in the cytoplasm. thymidylate synthase (EC 2.1.1.45), encoded by CDC21 [YOR074C].
- ATP + dUMP -> ADP + dUDP in the cytoplasm. uridylate kinase (dUMP) (EC 2.7.4.14), encoded by URA6 [YKL024C].
- dUMP + H2O -> 2'-deoxyuridine + phosphate in the cytoplasm. 5'-nucleotidase (dUMP), no gene assigned.
- 2'-deoxyuridine + ATP -> ADP + dUMP + H+ in the cytoplasm. deoxyuridine kinase (ATP:deoxyuridine), no gene assigned.
- (S)-dihydroorotate + fumarate -> orotate + succinate in the cytoplasm. dihydoorotic acid dehydrogenase (EC 1.3.98.1), encoded by URA1 [YKL216W]. PMID 1409592.
- diphosphate + orotidine 5'-(dihydrogen phosphate) <-> orotate + PRPP in the cytoplasm. orotate phosphoribosyltransferase (EC 2.4.2.10), encoded by URA5 [YML106W] or URA10 [YMR271C].
- PRPP + uracil -> diphosphate + UMP in the cytoplasm. uracil phosphoribosyltransferase (EC 2.4.2.9), encoded by FUR1 [YHR128W].
- ATP + UMP -> ADP + UDP in the cytoplasm. UMP kinase (EC 2.7.4.14), encoded by URA6 [YKL024C].
- ATP + UDP -> ADP + UTP in the cytoplasm. nucleoside-diphosphate kinase (ATP:UDP) (EC 2.7.4.6), encoded by YNK1 [YKL067W].
- ammonium + ATP + UTP -> ADP + CTP + 2 H+ + phosphate in the cytoplasm. CTP synthase (NH3) (EC 6.3.4.2), encoded by URA7 [YBL039C] or URA8 [YJR103W].
- CTP + H+ + TRX1 -> dCTP + H2O + TRX1 disulphide in the cytoplasm. ribonucleoside-triphosphate reductase (CTP), encoded by TRX2 [YGR209C]. alternative MetaNetX ID MNXR137378 (PR #220) | model.S(601,742) curated (PR #222)
- H+ + UTP + TRX1 -> dUTP + H2O + TRX1 disulphide in the cytoplasm. ribonucleoside-triphosphate reductase (UTP), encoded by TRX2 [YGR209C]. alternative MetaNetX ID MNXR137379 (PR #220) | model.S(601,744) curated (PR #222)
- dUTP + H2O -> diphosphate + dUMP + H+ in the cytoplasm. dUTP diphosphatase (EC 3.6.1.23), encoded by HAM1 [YJR069C] or DUT1 [YBR252W].
- H+ + orotidine 5'-(dihydrogen phosphate) -> CO2 + UMP in the cytoplasm. orotidine-5'-phosphate decarboxylase (EC 4.1.1.23), encoded by URA3 [YEL021W].
- CDP + H+ + TRX1 -> dCDP + H2O + TRX1 disulphide in the nucleus. ribonucleotide reductase (EC 1.17.4.1), encoded by RNR1 [YER070W] or RNR4 [YGR180C] or RNR3 [YIL066C] or RNR2 [YJL026W]. alternative MetaNetX ID MNXR137339 (PR #220) | model.S(607,748) curated (PR #222)
- ATP + UMP -> ADP + UDP in the nucleus. UMP kinase (EC 2.7.4.14), encoded by URA6 [YKL024C].
- ATP + dUMP -> ADP + dUDP in the nucleus. uridylate kinase (dUMP) (EC 2.7.4.14), encoded by URA6 [YKL024C].
- CMP + H2O -> cytosine + ribose-5-phosphate in the cytoplasm. CMP nucleosidase, no gene assigned.
- cytosine + H+ + H2O -> ammonium + uracil in the cytoplasm. cytosine deaminase (EC 3.5.4.1), encoded by FCY1 [YPR062W].
- phosphate + uridine <-> alpha-D-ribose 1-phosphate(2-) + uracil in the cytoplasm. pyrimidine-nucleoside phosphorylase (uracil), no gene assigned.
- ATP + CMP -> ADP + CDP in the cytoplasm. cytidylate kinase (CMP), encoded by URA6 [YKL024C].
- ATP + CDP -> ADP + CTP in the cytoplasm. nucleoside diphosphate kinase (EC 2.7.4.6), encoded by YNK1 [YKL067W].
- CDP + H+ + TRX1 -> dCDP + H2O + TRX1 disulphide in the cytoplasm. ribonucleotide reductase (EC 1.17.4.1), encoded by RNR1 [YER070W] or RNR4 [YGR180C] or RNR3 [YIL066C] or RNR2 [YJL026W]. alternative MetaNetX ID MNXR137339 (PR #220) | model.S(601,747) curated (PR #222)
- ATP + dCMP <-> ADP + dCDP in the cytoplasm. cytidylate kinase (dCMP), encoded by URA6 [YKL024C].
- H2O + uridine 2'-phosphate -> phosphate + uridine in the cytoplasm. alkaline phosphatase (EC 3.1.3.-), no gene assigned. added after the Biolog update (PR #149); rhea:37355;uridine 2'-phosphate_P Source
- H2O + 3'-UMP -> phosphate + uridine in the cytoplasm. Uridine 3'-monophosphate phosphohydrolase (EC 3.1.3.6), no gene assigned. added after the Biolog update (PR #149); rhea:27890;3'-UMP_P Source
- H2O + cytidine 2'-phosphate -> cytidine + phosphate in the cytoplasm. alkaline phosphatase (EC 3.1.3.-), no gene assigned. added after the Biolog update (PR #149); rhea:37351;cytidine 2'-phosphate_P Source
- H2O + thymidine 3'-monophosphate -> phosphate + thymidine in the cytoplasm. deoxynucleotide 3'-phosphatase (EC 3.1.3.34), no gene assigned. added after the Biolog update (PR #149); rhea:37247;thymidine 3'-monophosphate_P Source
- ATP + thymidine -> ADP + dTMP + H+ in the cytoplasm. thymidine kinase (ATP:thymidine), no gene assigned.
- H2O + thymidine 5'-monophosphate -> phosphate + thymidine in the cytoplasm. nucleotide-specific phosphatase (thymidine 5'-monophosphate), no gene assigned. added after the Biolog update (PR #149); thymidine 5'-monophosphate_P Source
- H+ + H2O + 5-methylcytosine -> ammonium + thymine in the cytoplasm. 5-methylcytosine deaminase (EC 3.5.4.1), encoded by FCY1 [YPR062W]. New rxns from databases curation (PR #304)

Subsystem: Pyrimidine metabolism